Pathway: 2-Oxocarboxylic acid metabolism - Arcanobacterium wilhelmae
KEGG pathway awl01210
Organism: Arcanobacterium wilhelmae (Prokaryotes > Bacteria > Actinomycetota > Arcanobacterium)
Genes are placed on KEGG's reference pathway by orthology. The organism may not use every step.
Class: Pathway map

Reactions:
* 3-Methyl-2-oxobutanoic acid <=> L-Valine. L-Valine + 2-Oxoglutarate <=> 3-Methyl-2-oxobutanoic acid + L-Glutamate (R01214, EC 2.6.1.42). Catalysed by branched-chain amino acid aminotransferase: P8A24_06370.
* (S)-3-Methyl-2-oxopentanoic acid <=> L-Isoleucine. L-Isoleucine + 2-Oxoglutarate <=> (S)-3-Methyl-2-oxopentanoic acid + L-Glutamate (R02199, EC 2.6.1.42). Catalysed by branched-chain amino acid aminotransferase: P8A24_06370.
* Links 2-Oxoglutarate + L-Phenylalanine and L-Glutamate + Phenylpyruvate. L-Phenylalanine + 2-Oxoglutarate <=> Phenylpyruvate + L-Glutamate (R00694, EC 2.6.1.1). Catalysed by aspartate aminotransferase: P8A24_02290.
* Links 2-Oxoglutarate + L-Tyrosine and L-Glutamate + 3-(4-Hydroxyphenyl)pyruvate. L-Tyrosine + 2-Oxoglutarate <=> 3-(4-Hydroxyphenyl)pyruvate + L-Glutamate (R00734, EC 2.6.1.1). Catalysed by aspartate aminotransferase: P8A24_02290.
* 2-Oxoglutarate => Succinyl-CoA. 2-Oxoglutarate + CoA + NAD+ <=> Succinyl-CoA + CO2 + NADH + H+ (R08549, EC 1.2.1.105). Catalysed by dihydrolipoyl dehydrogenase: lpdA (P8A24_05305).
* 2-Oxoadipate => Glutaryl-CoA. 2-Oxoadipate + CoA + NAD+ <=> Glutaryl-CoA + CO2 + NADH + H+ (R01933, EC 1.2.1.-). Catalysed by dihydrolipoyl dehydrogenase: lpdA.
* 2-Oxoadipate <=> L-2-Aminoadipate. L-2-Aminoadipate + 2-Oxoglutarate <=> 2-Oxoadipate + L-Glutamate (R01939, EC 2.6.1.39). Catalysed by 2-aminoadipate transaminase: P8A24_08810.
* Pyruvate => Acetyl-CoA. Pyruvate + CoA + NAD+ <=> Acetyl-CoA + CO2 + NADH + H+ (R00209, EC 1.2.1.104). Catalysed by pyruvate dehydrogenase E1 component: aceE (P8A24_05415); dihydrolipoyl dehydrogenase: lpdA; pyruvate dehydrogenase E2 component (dihydrolipoyllysine-residue acetyltransferase): sucB (P8A24_05310).
* 3-Methyl-2-oxobutanoic acid => 2-Methylpropanoyl-CoA. 3-Methyl-2-oxobutanoic acid + CoA + NAD+ <=> 2-Methylpropanoyl-CoA + CO2 + NADH + H+ (R01210, EC 1.2.1.25). Catalysed by dihydrolipoyl dehydrogenase: lpdA.
* 2-Oxobutanoate <=> (S)-2-Aminobutanoate. (S)-2-Aminobutanoate + 2-Oxoglutarate <=> 2-Oxobutanoate + L-Glutamate (R10991, EC 2.6.1.42). Catalysed by branched-chain amino acid aminotransferase: P8A24_06370.
* (S)-3-Methyl-2-oxopentanoic acid => (S)-2-Methylbutanoyl-CoA. (S)-3-Methyl-2-oxopentanoic acid + CoA + NAD+ <=> (S)-2-Methylbutanoyl-CoA + CO2 + NADH + H+ (R03171, EC 1.2.1.25). Catalysed by dihydrolipoyl dehydrogenase: lpdA.
* Oxaloacetate <=> L-Aspartate. L-Aspartate + 2-Oxoglutarate <=> Oxaloacetate + L-Glutamate (R00355, EC 2.6.1.1). Catalysed by aspartate aminotransferase: P8A24_02290.
* 4-Methyl-2-oxopentanoate <=> L-Leucine. L-Leucine + 2-Oxoglutarate <=> 4-Methyl-2-oxopentanoate + L-Glutamate (R01090, EC 2.6.1.42). Catalysed by branched-chain amino acid aminotransferase: P8A24_06370.
* 4-Methyl-2-oxopentanoate => 3-Methylbutanoyl-CoA. 4-Methyl-2-oxopentanoate + CoA + NAD+ <=> 3-Methylbutanoyl-CoA + CO2 + NADH + H+ (R01651, EC 1.2.1.25). Catalysed by dihydrolipoyl dehydrogenase: lpdA.
* L-Alanine <=> Pyruvate. L-Alanine + Glyoxylate <=> Pyruvate + Glycine (R00369, EC 2.6.1.-). Catalysed by 2-aminoadipate transaminase: P8A24_08810.
* Links 2-Oxo-5-methylthiopentanoic acid and Homomethionine. 2-Oxo-5-methylthiopentanoic acid + L-Amino acid <=> Homomethionine + 2-Oxo acid (R08622, EC 2.6.1.-). Catalysed by branched-chain amino acid aminotransferase: P8A24_06370.
* Links 2-Oxo-6-methylthiohexanoic acid and Dihomomethionine. 2-Oxo-6-methylthiohexanoic acid + L-Amino acid <=> Dihomomethionine + 2-Oxo acid (R08626, EC 2.6.1.-). Catalysed by branched-chain amino acid aminotransferase: P8A24_06370.

Modules complete in this genome:
* Pyruvate oxidation, pyruvate => acetyl-CoA (M00307)
